One subsystem of Generated by homology with MetaCyc database (JunGeng/Microbiota-D3), a genome-scale metabolic model of Haemophilus parainfluenzae ATCC 33392: 3 reactions and 3 genes.

reaction | equation | compartment | EC | gene rule | PMID
dihydroorotate dehydrogenase | (S)-dihydroorotate + ETR-Quinones -> ETR-Quinols + orotate | system | 1.3.5.2 | pyrD [WP_005696137.1] | -
orotate phosphoribosyltransferase | orotidine 5'-phosphate + diphosphate <-> orotate + 5-phospho-alpha-D-ribose 1-diphosphate | system | 2.4.2.10 | pyrE [WP_005696881.1] | -
orotidine-5'-phosphate decarboxylase;orotidine 5'-phosphate decarboxylase | orotidine 5'-phosphate + H+ -> CO2 + UMP | system | 4.1.1.23 | pyrF [WP_005695919.1] | -

Genes: pyrD, pyrF, pyrE

Subsystem: UMP biosynthesis I